One subsystem of AGORA2 Staphylococcus aureus subsp aureus 21342, a genome-scale metabolic model of Staphylococcus aureus subsp aureus 21342, version 2.01: 3 reactions and 8 genes.

1. Superoxide Dismutase, EC 1.15.1.1
   2 H+ + 2 superoxide → Hydrogen peroxide + O2  (cytosol)
   Genes: (SA21342_RS13915 or SA21342_RS07440) or (SA21342_RS13915 or SA21342_RS07440)

2. hydrogen peroxide reductase (thioredoxin), EC 1.11.1.7
   Hydrogen peroxide + Reduced thioredoxin → 2 H2O + Oxidized thioredoxin  (cytosol)
   Genes: SA21342_RS08265 or SA21342_RS03875 or SA21342_RS05345 or SA21342_RS08235 or SA21342_RS04665

3. Hydrogen-Peroxide:Hydrogen-Peroxide Oxidoreductase Ec:1.11.1.6
   2 Hydrogen peroxide → 2 H2O + O2  (cytosol)
   Genes: SA21342_RS08510

Genes: SA21342_RS13915, SA21342_RS07440, SA21342_RS08265, SA21342_RS03875, SA21342_RS05345, SA21342_RS08235, SA21342_RS04665, SA21342_RS08510

Subsystem: ROS detoxification